Pathway: 2-Oxocarboxylic acid metabolism - Xanthomonas vasicola pv. vasculorum
KEGG pathway xva01210
Organism: Xanthomonas vasicola pv. vasculorum (Prokaryotes > Bacteria > other Gammaproteobacteria > Xanthomonas)
The steps and any description are KEGG's general ones. This genome's genes are matched to them by orthology.
Class: Pathway map

2-Oxocarboxylic acids, also called 2-oxo acids and alpha-keto acids, are the most elementary set of metabolites that includes pyruvate (2-oxopropanoate), 2-oxobutanoate, oxaloacetate (2-oxosuccinate) and 2-oxoglutarate. This diagram illustrates the architecture of chain extension and modification reaction modules for 2-oxocarboxylic acids. The chain extension module RM001 is a tricarboxylic pathway where acetyl-CoA derived carbon is used to extend the chain length by one. The chain modification modules RM002 (including RM032) and RM033, together with a reductive amination step (RC00006 or RC00036), generate basic and branched-chain amino acids, respectively. The modification module RM030 is used in the biosynthesis of glucosinolates, a class of plant secondary metabolites, for conversion to oxime followed by addition of thio-glucose moiety. Furthermore, the chain extension from 2-oxoadipate to 2-oxosuberate is followed by coenzyme B biosynthesis in methonogenic archaea.

Valine/isoleucine biosynthesis, pyruvate => valine / 2-oxobutanoate => isoleucine (module M00019, complete in this genome):
1. Pyruvate => (S)-2-Acetolactate. (S)-2-Acetolactate + CO2 <=> 2 Pyruvate (R00226, EC 2.2.1.6). Catalysed by acetolactate synthase I/II/III large subunit: C7V42_17790; acetolactate synthase II small subunit: C7V42_17795.
2. (S)-2-Acetolactate <=> 3-Hydroxy-3-methyl-2-oxobutanoic acid (R05071, EC 1.1.1.86). Catalysed by ketol-acid reductoisomerase: C7V42_17785.
3. 3-Hydroxy-3-methyl-2-oxobutanoic acid => (R)-2,3-Dihydroxy-3-methylbutanoate. (R)-2,3-Dihydroxy-3-methylbutanoate + NADP+ <=> 3-Hydroxy-3-methyl-2-oxobutanoic acid + NADPH + H+ (R04440, EC 1.1.1.86). Catalysed by ketol-acid reductoisomerase: C7V42_17785.
  Alternative to steps 2-3: (S)-2-Acetolactate => (R)-2,3-Dihydroxy-3-methylbutanoate. (R)-2,3-Dihydroxy-3-methylbutanoate + NADP+ <=> (S)-2-Acetolactate + NADPH + H+ (R04439, EC 1.1.1.86). Catalysed by ketol-acid reductoisomerase: C7V42_17785.
4. (R)-2,3-Dihydroxy-3-methylbutanoate => 3-Methyl-2-oxobutanoic acid. (R)-2,3-Dihydroxy-3-methylbutanoate <=> 3-Methyl-2-oxobutanoic acid + H2O (R04441, EC 4.2.1.9). Catalysed by dihydroxy-acid dehydratase: C7V42_01695.
5. 3-Methyl-2-oxobutanoic acid <=> L-Valine. L-Valine + 2-Oxoglutarate <=> 3-Methyl-2-oxobutanoic acid + L-Glutamate (R01214, EC 2.6.1.42). Catalysed by branched-chain amino acid aminotransferase: C7V42_05025.
6. New starting compound: 2-Oxobutanoate => (S)-2-Aceto-2-hydroxybutanoate. Pyruvate + 2-Oxobutanoate <=> (S)-2-Aceto-2-hydroxybutanoate + CO2 (R08648, EC 2.2.1.6). Catalysed by acetolactate synthase I/II/III large subunit: C7V42_17790; acetolactate synthase II small subunit: C7V42_17795.
7. (S)-2-Aceto-2-hydroxybutanoate <=> (R)-3-Hydroxy-3-methyl-2-oxopentanoate (R05069, EC 1.1.1.86). Catalysed by ketol-acid reductoisomerase: C7V42_17785.
8. (R)-3-Hydroxy-3-methyl-2-oxopentanoate => (R)-2,3-Dihydroxy-3-methylpentanoate. (R)-2,3-Dihydroxy-3-methylpentanoate + NADP+ <=> (R)-3-Hydroxy-3-methyl-2-oxopentanoate + NADPH + H+ (R05068, EC 1.1.1.86). Catalysed by ketol-acid reductoisomerase: C7V42_17785.
9. (R)-2,3-Dihydroxy-3-methylpentanoate => (S)-3-Methyl-2-oxopentanoic acid. (R)-2,3-Dihydroxy-3-methylpentanoate <=> (S)-3-Methyl-2-oxopentanoic acid + H2O (R05070, EC 4.2.1.9). Catalysed by dihydroxy-acid dehydratase: C7V42_01695.
10. (S)-3-Methyl-2-oxopentanoic acid <=> L-Isoleucine. L-Isoleucine + 2-Oxoglutarate <=> (S)-3-Methyl-2-oxopentanoic acid + L-Glutamate (R02199, EC 2.6.1.42). Catalysed by branched-chain amino acid aminotransferase: C7V42_05025.

Citrate cycle, first carbon oxidation, oxaloacetate => 2-oxoglutarate (module M00010, complete in this genome):
1. Oxaloacetate + Acetyl-CoA => Citrate. Citrate + CoA <=> Acetyl-CoA + H2O + Oxaloacetate (R00351, EC 2.3.3.1, 2.3.3.5). Catalysed by citrate synthase: gltA (C7V42_17455); 2-methylcitrate synthase: C7V42_06005.
2. Citrate => Isocitrate. Citrate <=> cis-Aconitate + H2O (R01325, EC 4.2.1.3). Catalysed by aconitate hydratase 2 / 2-methylisocitrate dehydratase: acnB (C7V42_12545); aconitate hydratase A / 2-methylisocitrate dehydratase: acnA (C7V42_12560). Then: Isocitrate <=> cis-Aconitate + H2O (R01900, EC 4.2.1.3). Catalysed by aconitate hydratase 2 / 2-methylisocitrate dehydratase: acnB; aconitate hydratase A / 2-methylisocitrate dehydratase: acnA. Alternatively: Citrate <=> Isocitrate (R01324, EC 4.2.1.3). Catalysed by aconitate hydratase 2 / 2-methylisocitrate dehydratase: acnB; aconitate hydratase A / 2-methylisocitrate dehydratase: acnA.
3. Isocitrate => 2-Oxoglutarate. Isocitrate + NADP+ <=> Oxalosuccinate + NADPH + H+ (R01899, EC 1.1.1.42). Catalysed by isocitrate dehydrogenase: C7V42_19710. Then: Oxalosuccinate <=> 2-Oxoglutarate + CO2 (R00268, EC 1.1.1.42). Catalysed by isocitrate dehydrogenase: C7V42_19710. Alternatively: Isocitrate + NADP+ <=> 2-Oxoglutarate + CO2 + NADPH + H+ (R00267, EC 1.1.1.42). Catalysed by isocitrate dehydrogenase: C7V42_19710. Alternatively: Isocitrate + NAD+ <=> 2-Oxoglutarate + CO2 + NADH + H+ (R00709, EC 1.1.1.41). Catalysed by isocitrate dehydrogenase (NAD+): C7V42_05655.

Ornithine biosynthesis, glutamate => ornithine (module M00028, complete in this genome):
1. L-Glutamate => N-Acetyl-L-glutamate. Acetyl-CoA + L-Glutamate <=> CoA + N-Acetyl-L-glutamate (R00259, EC 2.3.1.1). Catalysed by bifunctional N-acetylglutamate synthase/kinase: C7V42_10405.
2. N-Acetyl-L-glutamate => N-Acetyl-L-glutamate 5-phosphate. ATP + N-Acetyl-L-glutamate <=> ADP + N-Acetyl-L-glutamate 5-phosphate (R02649, EC 2.7.2.8). Catalysed by bifunctional N-acetylglutamate synthase/kinase: C7V42_10405.
3. N-Acetyl-L-glutamate 5-phosphate => N-Acetyl-L-glutamate 5-semialdehyde. N-Acetyl-L-glutamate 5-semialdehyde + Orthophosphate + NADP+ <=> N-Acetyl-L-glutamate 5-phosphate + NADPH + H+ (R03443, EC 1.2.1.38). Catalysed by N-acetyl-gamma-glutamyl-phosphate reductase: C7V42_10415.
4. N-Acetyl-L-glutamate 5-semialdehyde => N-Acetylornithine. N-Acetylornithine + 2-Oxoglutarate <=> N-Acetyl-L-glutamate 5-semialdehyde + L-Glutamate (R02283, EC 2.6.1.11). Catalysed by acetylornithine/N-succinyldiaminopimelate aminotransferase: C7V42_17665.
5. N-Acetylornithine => L-Ornithine. N-Acetylornithine + H2O <=> Acetate + L-Ornithine (R00669, EC 3.5.1.16). Catalysed by acetylornithine deacetylase: C7V42_10400.

Leucine biosynthesis, 2-oxoisovalerate => 2-oxoisocaproate (module M00432, complete in this genome):
1. 3-Methyl-2-oxobutanoic acid + Acetyl-CoA => alpha-Isopropylmalate. alpha-Isopropylmalate + CoA <=> Acetyl-CoA + 3-Methyl-2-oxobutanoic acid + H2O (R01213, EC 2.3.3.13). Catalysed by 2-isopropylmalate synthase: C7V42_17805.
2. alpha-Isopropylmalate => (2R,3S)-3-Isopropylmalate. alpha-Isopropylmalate <=> 2-Isopropylmaleate + H2O (R03968, EC 4.2.1.33). Catalysed by 3-isopropylmalate/(R)-2-methylmalate dehydratase large subunit: leuC (C7V42_17825); 3-isopropylmalate/(R)-2-methylmalate dehydratase small subunit: leuD (C7V42_17820). Then: (2R,3S)-3-Isopropylmalate <=> 2-Isopropylmaleate + H2O (R04001, EC 4.2.1.33). Catalysed by 3-isopropylmalate/(R)-2-methylmalate dehydratase large subunit: leuC; 3-isopropylmalate/(R)-2-methylmalate dehydratase small subunit: leuD.
3. (2R,3S)-3-Isopropylmalate => 4-Methyl-2-oxopentanoate. (2R,3S)-3-Isopropylmalate + NAD+ <=> (2S)-2-Isopropyl-3-oxosuccinate + NADH + H+ (R04426, EC 1.1.1.85). Catalysed by 3-isopropylmalate dehydrogenase: leuB (C7V42_17810). Then: 4-Methyl-2-oxopentanoate + CO2 <=> (2S)-2-Isopropyl-3-oxosuccinate (R01652). Non-enzymatic.

Isoleucine biosynthesis, pyruvate => 2-oxobutanoate (module M00535, partly present):
1. Pyruvate => (R)-2-Methylmalate. Reaction R07399. No gene is listed for this step.
2. (R)-2-Methylmalate => 2-Methylmaleate. (R)-2-Methylmalate <=> 2-Methylmaleate + H2O (R03896, EC 4.2.1.35). Catalysed by 3-isopropylmalate/(R)-2-methylmalate dehydratase large subunit: leuC; 3-isopropylmalate/(R)-2-methylmalate dehydratase small subunit: leuD.
3. 2-Methylmaleate => D-erythro-3-Methylmalate. 2-Methylmaleate + H2O <=> D-erythro-3-Methylmalate (R03898, EC 4.2.1.35). Catalysed by 3-isopropylmalate/(R)-2-methylmalate dehydratase large subunit: leuC; 3-isopropylmalate/(R)-2-methylmalate dehydratase small subunit: leuD.
4. D-erythro-3-Methylmalate => 2-Oxobutanoate. 2-Oxobutanoate + CO2 + NADH + H+ <=> D-erythro-3-Methylmalate + NAD+ (R00994, EC 1.1.1.85). Catalysed by 3-isopropylmalate dehydrogenase: leuB.

Further reactions:
  4-Phospho-L-aspartate => L-Aspartate 4-semialdehyde. L-Aspartate 4-semialdehyde + Orthophosphate + NADP+ <=> 4-Phospho-L-aspartate + NADPH + H+ (R02291, EC 1.2.1.11). Catalysed by aspartate-semialdehyde dehydrogenase: C7V42_13875.
  2-Oxoglutarate <=> L-Glutamate. L-Alanine + 2-Oxoglutarate <=> Pyruvate + L-Glutamate (R00258, EC 2.6.1.2). Catalysed by alanine-synthesizing transaminase: C7V42_18075.
  2-Oxoglutarate => Succinyl-CoA. 2-Oxoglutarate + CoA + NAD+ <=> Succinyl-CoA + CO2 + NADH + H+ (R08549, EC 1.2.1.105). Catalysed by 2-oxoglutarate dehydrogenase E1 component: sucA (C7V42_08305); dihydrolipoyl dehydrogenase: lpdA (C7V42_08295), lpdA (C7V42_18750); 2-oxoglutarate dehydrogenase E2 component (dihydrolipoamide succinyltransferase): sucB (C7V42_08300).
  2-Oxoadipate => Glutaryl-CoA. 2-Oxoadipate + CoA + NAD+ <=> Glutaryl-CoA + CO2 + NADH + H+ (R01933, EC 1.2.1.-). Catalysed by dihydrolipoyl dehydrogenase: lpdA; 2-oxoglutarate dehydrogenase E2 component (dihydrolipoamide succinyltransferase): sucB.
  2-Oxoadipate <=> L-2-Aminoadipate. L-2-Aminoadipate + 2-Oxoglutarate <=> 2-Oxoadipate + L-Glutamate (R01939, EC 2.6.1.39). Catalysed by 2-aminoadipate transaminase: C7V42_12680.
  Pyruvate => Acetyl-CoA. Pyruvate + CoA + NAD+ <=> Acetyl-CoA + CO2 + NADH + H+ (R00209, EC 1.2.1.104). Catalysed by pyruvate dehydrogenase E1 component: aceE (C7V42_03015); dihydrolipoyl dehydrogenase: lpdA; pyruvate dehydrogenase E2 component (dihydrolipoyllysine-residue acetyltransferase): C7V42_18760.
  3-Methyl-2-oxobutanoic acid => 2-Methylpropanoyl-CoA. 3-Methyl-2-oxobutanoic acid + CoA + NAD+ <=> 2-Methylpropanoyl-CoA + CO2 + NADH + H+ (R01210, EC 1.2.1.25). Catalysed by 2-oxoisovalerate dehydrogenase E1 component subunit alpha: pdhA (C7V42_02255); 2-oxoisovalerate dehydrogenase E1 component subunit beta: C7V42_02250; dihydrolipoyl dehydrogenase: lpdA; 2-oxoisovalerate dehydrogenase E2 component (dihydrolipoyl transacylase): C7V42_02240.
  2-Oxobutanoate <=> (S)-2-Aminobutanoate. (S)-2-Aminobutanoate + 2-Oxoglutarate <=> 2-Oxobutanoate + L-Glutamate (R10991, EC 2.6.1.42). Catalysed by branched-chain amino acid aminotransferase: C7V42_05025.
  (S)-3-Methyl-2-oxopentanoic acid => (S)-2-Methylbutanoyl-CoA. (S)-3-Methyl-2-oxopentanoic acid + CoA + NAD+ <=> (S)-2-Methylbutanoyl-CoA + CO2 + NADH + H+ (R03171, EC 1.2.1.25). Catalysed by 2-oxoisovalerate dehydrogenase E1 component subunit alpha: pdhA; 2-oxoisovalerate dehydrogenase E1 component subunit beta: C7V42_02250; dihydrolipoyl dehydrogenase: lpdA; 2-oxoisovalerate dehydrogenase E2 component (dihydrolipoyl transacylase): C7V42_02240.
  alpha-Isopropylmalate => (2R,3S)-3-Isopropylmalate. (2R,3S)-3-Isopropylmalate <=> alpha-Isopropylmalate (R10170, EC 4.2.1.33). Catalysed by 3-isopropylmalate/(R)-2-methylmalate dehydratase large subunit: leuC; 3-isopropylmalate/(R)-2-methylmalate dehydratase small subunit: leuD.
  (2R,3S)-3-Isopropylmalate => 4-Methyl-2-oxopentanoate. (2R,3S)-3-Isopropylmalate + NAD+ <=> 4-Methyl-2-oxopentanoate + CO2 + NADH + H+ (R10052, EC 1.1.1.85). Catalysed by 3-isopropylmalate dehydrogenase: leuB.
  4-Methyl-2-oxopentanoate <=> L-Leucine. L-Leucine + 2-Oxoglutarate <=> 4-Methyl-2-oxopentanoate + L-Glutamate (R01090, EC 2.6.1.42). Catalysed by branched-chain amino acid aminotransferase: C7V42_05025.
  4-Methyl-2-oxopentanoate => 3-Methylbutanoyl-CoA. 4-Methyl-2-oxopentanoate + CoA + NAD+ <=> 3-Methylbutanoyl-CoA + CO2 + NADH + H+ (R01651, EC 1.2.1.25). Catalysed by 2-oxoisovalerate dehydrogenase E1 component subunit alpha: pdhA; 2-oxoisovalerate dehydrogenase E1 component subunit beta: C7V42_02250; dihydrolipoyl dehydrogenase: lpdA; 2-oxoisovalerate dehydrogenase E2 component (dihydrolipoyl transacylase): C7V42_02240.
  L-Alanine <=> Pyruvate. L-Alanine + Glyoxylate <=> Pyruvate + Glycine (R00369, EC 2.6.1.-). Catalysed by 2-aminoadipate transaminase: C7V42_12680.
  2-(2'-Methylthio)ethylmalic acid <=> 3-(2'-Methylthio)ethylmalic acid (R08620, EC 4.2.1.170). Catalysed by 3-isopropylmalate/(R)-2-methylmalate dehydratase large subunit: leuC.
  Links 2-Oxo-5-methylthiopentanoic acid and Homomethionine. 2-Oxo-5-methylthiopentanoic acid + L-Amino acid <=> Homomethionine + 2-Oxo acid (R08622, EC 2.6.1.-). Catalysed by branched-chain amino acid aminotransferase: C7V42_05025.
  2-(3'-Methylthio)propylmalic acid <=> 3-(3'-Methylthio)propylmalic acid (R08624, EC 4.2.1.170). Catalysed by 3-isopropylmalate/(R)-2-methylmalate dehydratase large subunit: leuC.
  Links 2-Oxo-6-methylthiohexanoic acid and Dihomomethionine. 2-Oxo-6-methylthiohexanoic acid + L-Amino acid <=> Dihomomethionine + 2-Oxo acid (R08626, EC 2.6.1.-). Catalysed by branched-chain amino acid aminotransferase: C7V42_05025.
  2-(4'-Methylthio)butylmalic acid <=> 3-(4'-Methylthio)butylmalic acid (R08628, EC 4.2.1.170). Catalysed by 3-isopropylmalate/(R)-2-methylmalate dehydratase large subunit: leuC.
  2-(5'-Methylthio)pentylmalic acid <=> 3-(5'-Methylthio)pentylmalic acid (R08634, EC 4.2.1.170). Catalysed by 3-isopropylmalate/(R)-2-methylmalate dehydratase large subunit: leuC.
  2-(6'-Methylthio)hexylmalic acid <=> 3-(6'-Methylthio)hexylmalic acid (R08641, EC 4.2.1.170). Catalysed by 3-isopropylmalate/(R)-2-methylmalate dehydratase large subunit: leuC.
  2-(7'-Methylthio)heptylmalic acid <=> 3-(7'-Methylthio)heptylmalic acid (R08645, EC 4.2.1.170). Catalysed by 3-isopropylmalate/(R)-2-methylmalate dehydratase large subunit: leuC.

Modules complete in this genome:
  Valine/isoleucine biosynthesis, pyruvate => valine / 2-oxobutanoate => isoleucine (M00019)
  Ornithine biosynthesis, glutamate => ornithine (M00028)
  Citrate cycle, first carbon oxidation, oxaloacetate => 2-oxoglutarate (M00010)
  Citrate cycle, second carbon oxidation, 2-oxoglutarate => oxaloacetate (M00011)
  Leucine biosynthesis, 2-oxoisovalerate => 2-oxoisocaproate (M00432)
  Pyruvate oxidation, pyruvate => acetyl-CoA (M00307)

Related pathways:
  Citrate cycle (TCA cycle); Arginine biosynthesis; Alanine, aspartate and glutamate metabolism; Glycine, serine and threonine metabolism; Cysteine and methionine metabolism; Valine, leucine and isoleucine biosynthesis; Lysine biosynthesis; Lysine degradation; Pyruvate metabolism; Propanoate metabolism; Methane metabolism
